# Metabolic pathways - Rhodococcus sacchari (part 4 of 4)
KEGG pathway rsf01100
Organism: Rhodococcus sacchari (Prokaryotes > Bacteria > Actinomycetota > Rhodococcus)
Projected from a reference pathway through KEGG orthologs, so not all of it need apply to this organism.
Only part of this genome's gene assignments is listed here.

Further reactions
* (S)-Methylmalonate semialdehyde <=> L-3-Aminoisobutanoate. L-3-Aminoisobutanoate + 2-Oxoglutarate <=> (S)-Methylmalonate semialdehyde + L-Glutamate (R04188, EC 2.6.1.22). Catalysed by 4-aminobutyrate aminotransferase / (S)-3-amino-2-methylpropionate transaminase / 5-aminovalerate transaminase: gabT.
* L-Phenylalanine <=> 2-Phenylacetamide. L-Phenylalanine + Oxygen <=> 2-Phenylacetamide + CO2 (R00698, EC 1.11.1.21). Catalysed by catalase-peroxidase: katG (OED52_12495).
* Mandelonitrile <=> Prunasin. Prunasin + H2O <=> Mandelonitrile + D-Glucose (R02558, EC 3.2.1.21). Catalysed by beta-glucosidase: OED52_06425.
* Prunasin <=> Amygdalin. Prunasin + D-Glucose <=> Amygdalin + H2O (R02985, EC 3.2.1.21). Catalysed by beta-glucosidase: OED52_06425.
* Quercetin <=> Isoquercitrin. Isoquercitrin + H2O <=> Quercetin + beta-D-Glucose (R13065, EC 3.2.1.21). Catalysed by beta-glucosidase: OED52_06425.
* 4-Coumaryl alcohol <=> p-Hydroxyphenyl lignin (R04007, EC 1.11.1.21). Catalysed by catalase-peroxidase: katG.
* Coniferyl alcohol <=> Guaiacyl lignin (R02596, EC 1.11.1.21). Catalysed by catalase-peroxidase: katG.
* Sinapyl alcohol <=> Syringyl lignin (R03919, EC 1.11.1.21). Catalysed by catalase-peroxidase: katG.
* Itaconate <=> Itaconyl-CoA. ATP + Itaconate + CoA <=> ADP + Orthophosphate + Itaconyl-CoA (R02404, EC 6.2.1.5). Catalysed by succinyl-CoA synthetase alpha subunit: sucD; succinyl-CoA synthetase beta subunit: sucC.
* GDP <=> GTP. GTP + Pyruvate <=> GDP + Phosphoenolpyruvate (R00430, EC 2.7.1.40). Catalysed by pyruvate kinase: pyk.
* Guanine <=> GMP. GMP + Diphosphate <=> Guanine + 5-Phospho-alpha-D-ribose 1-diphosphate (R01229, EC 2.4.2.8). Catalysed by hypoxanthine phosphoribosyltransferase: hpt (OED52_01965).
* Xanthine <=> Xanthosine 5'-phosphate. Xanthosine 5'-phosphate + Diphosphate <=> Xanthine + 5-Phospho-alpha-D-ribose 1-diphosphate (R02142, EC 2.4.2.8). Catalysed by hypoxanthine phosphoribosyltransferase: hpt.
* dGTP <=> dGMP. dGTP + H2O <=> dGMP + Diphosphate (R01855, EC 3.6.1.-). Catalysed by XTP/dITP diphosphohydrolase: rdgB (OED52_07565).
* Tetrahydrofolate <=> 10-Formyltetrahydrofolate. 10-Formyltetrahydrofolate + H2O <=> Formate + Tetrahydrofolate (R00944, EC 3.5.1.10). Catalysed by formyltetrahydrofolate deformylase: purU (OED52_16155).
* Tetrahydrofolate <=> 10-Formyltetrahydrofolate. L-Methionyl-tRNA + 10-Formyltetrahydrofolate <=> Tetrahydrofolate + N-Formylmethionyl-tRNA (R03940, EC 2.1.2.9). Catalysed by methionyl-tRNA formyltransferase: fmt (OED52_09670).
* Tetrahydrofolate <=> 5,10-Methenyltetrahydrofolate. 5'-Phosphoribosylglycinamide + 5,10-Methenyltetrahydrofolate + H2O <=> 5'-Phosphoribosyl-N-formylglycinamide + Tetrahydrofolate (R04326, EC 2.1.2.2). Catalysed by phosphoribosylglycinamide formyltransferase 1: purN.
* Thiosulfate <=> Sulfite. Thiosulfate + Cyanide ion <=> Sulfite + Thiocyanate (R01931, EC 2.8.1.1). Catalysed by thiosulfate/3-mercaptopyruvate sulfurtransferase: OED52_01370, OED52_07180, OED52_14440.
* AMP <=> Adenine. AMP + Diphosphate <=> Adenine + 5-Phospho-alpha-D-ribose 1-diphosphate (R00190, EC 2.4.2.7). Catalysed by adenine phosphoribosyltransferase: OED52_09380.
* 3',5'-Cyclic AMP <=> AMP. 3',5'-Cyclic AMP + H2O <=> AMP (R00191, EC 3.1.4.53). Catalysed by 3',5'-cyclic-AMP phosphodiesterase: OED52_06395.
* dATP <=> dADP. dATP + Pyruvate <=> dADP + Phosphoenolpyruvate (R01138, EC 2.7.1.40). Catalysed by pyruvate kinase: pyk.
* Dimethyl sulfone <=> Methanesulfonic acid. Dimethyl sulfone + 2 Reduced FMN + 2 Oxygen <=> Methanesulfonic acid + Formaldehyde + 2 FMN + 2 H2O (R10203, EC 1.14.14.35). Catalysed by dimethylsulfone monooxygenase: sfnG (OED52_07915).
* 1-(5'-Phosphoribosyl)-5-amino-4-imidazolecarboxamide <=> 5-Amino-4-imidazolecarboxyamide. 1-(5'-Phosphoribosyl)-5-amino-4-imidazolecarboxamide + Diphosphate <=> 5-Amino-4-imidazolecarboxyamide + 5-Phospho-alpha-D-ribose 1-diphosphate (R04378, EC 2.4.2.7). Catalysed by adenine phosphoribosyltransferase: OED52_09380.
* IMP <=> Hypoxanthine. IMP + Diphosphate <=> Hypoxanthine + 5-Phospho-alpha-D-ribose 1-diphosphate (R01132, EC 2.4.2.8). Catalysed by hypoxanthine phosphoribosyltransferase: hpt.
* Dimethylallyl diphosphate <=> tRNA containing 6-isopentenyladenosine. Dimethylallyl diphosphate + tRNA adenine <=> Diphosphate + tRNA containing 6-isopentenyladenosine (R01122, EC 2.5.1.75). Catalysed by tRNA dimethylallyltransferase: miaA (OED52_08895).
* 3-Methyl-2-oxobutanoic acid <=> [Dihydrolipoyllysine-residue (2-methylpropanoyl)transferase] S-(2-methylpropanoyl)dihydrolipoyllysine. 3-Methyl-2-oxobutanoic acid + Enzyme N6-(lipoyl)lysine <=> [Dihydrolipoyllysine-residue (2-methylpropanoyl)transferase] S-(2-methylpropanoyl)dihydrolipoyllysine + CO2 (R01701, EC 1.2.4.4). Catalysed by 2-oxoisovalerate dehydrogenase E1 component subunit alpha: pdhA.
* 2-Oxobutanoate <=> 2-(alpha-Hydroxypropyl)thiamine diphosphate. 2-Oxobutanoate + Thiamin diphosphate <=> 2-(alpha-Hydroxypropyl)thiamine diphosphate + CO2 (R10996, EC 1.2.4.4). Catalysed by 2-oxoisovalerate dehydrogenase E1 component subunit alpha: pdhA.
* 2-(alpha-Hydroxypropyl)thiamine diphosphate <=> Enzyme N6-(S-propyldihydrolipoyl)lysine. 2-(alpha-Hydroxypropyl)thiamine diphosphate + Enzyme N6-(lipoyl)lysine <=> Enzyme N6-(S-propyldihydrolipoyl)lysine + Thiamin diphosphate (R10997, EC 1.2.4.4). Catalysed by 2-oxoisovalerate dehydrogenase E1 component subunit alpha: pdhA.
* (S)-3-Methyl-2-oxopentanoic acid <=> [Dihydrolipoyllysine-residue (2-methylpropanoyl)transferase] S-(2-methylbutanoyl)dihydrolipoyllysine. (S)-3-Methyl-2-oxopentanoic acid + Enzyme N6-(lipoyl)lysine <=> [Dihydrolipoyllysine-residue (2-methylpropanoyl)transferase] S-(2-methylbutanoyl)dihydrolipoyllysine + CO2 (R04225, EC 1.2.4.4). Catalysed by 2-oxoisovalerate dehydrogenase E1 component subunit alpha: pdhA.
* D-Fructose 1-phosphate <=> Glycerone phosphate. D-Fructose 1-phosphate <=> Glycerone phosphate + D-Glyceraldehyde (R02568, EC 4.1.2.13). Catalysed by fructose-bisphosphate aldolase, class II: fbaA.
* D-Fructose 1-phosphate <=> D-Fructose 1,6-bisphosphate. ATP + D-Fructose 1-phosphate <=> ADP + D-Fructose 1,6-bisphosphate (R13203, EC 2.7.1.56). Catalysed by 1-phosphofructokinase: OED52_16270.
* beta-D-Glucose <=> beta-D-Glucose 6-phosphate. ATP + beta-D-Glucose <=> ADP + beta-D-Glucose 6-phosphate (R01600, EC 2.7.1.2). Catalysed by glucokinase: OED52_18145.
* Cytidine <=> Uridine. Cytidine + H2O <=> Uridine + Ammonia (R01878, EC 3.5.4.5). Catalysed by cytidine deaminase: OED52_16570.
* CDP <=> CMP. ATP + CMP <=> ADP + CDP (R00512, EC 2.7.4.25). Catalysed by CMP/dCMP kinase: cmk (OED52_11245).
* dCTP <=> dUTP. dCTP + H2O <=> dUTP + Ammonia (R02325, EC 3.5.4.13). Catalysed by dCTP deaminase: dcd (OED52_17930).
* Cadaverine <=> 5-Aminopentanal. Cadaverine + H2O + Oxygen <=> 5-Aminopentanal + Ammonia + Hydrogen peroxide (R06740, EC 1.4.3.21). Catalysed by primary-amine oxidase: OED52_16540.
* Uroporphyrinogen I <=> Coproporphyrinogen I. Uroporphyrinogen I <=> Coproporphyrinogen I + 4 CO2 (R04972, EC 4.1.1.37). Catalysed by uroporphyrinogen decarboxylase: hemE.
* Hydroxyproline <=> L-1-Pyrroline-3-hydroxy-5-carboxylate. Hydroxyproline + NAD+ <=> L-1-Pyrroline-3-hydroxy-5-carboxylate + NADH + H+ (R03291, EC 1.5.1.2). Catalysed by pyrroline-5-carboxylate reductase: proC.
* Hydroxyproline <=> L-1-Pyrroline-3-hydroxy-5-carboxylate. Hydroxyproline + NADP+ <=> L-1-Pyrroline-3-hydroxy-5-carboxylate + NADPH + H+ (R03293, EC 1.5.1.2). Catalysed by pyrroline-5-carboxylate reductase: proC.
* alpha-D-Ribose 1-phosphate <=> D-Ribose 5-phosphate (R01057, EC 5.4.2.2). Catalysed by phosphoglucomutase: pgm.
* UMP <=> Uracil. UMP + Diphosphate <=> Uracil + 5-Phospho-alpha-D-ribose 1-diphosphate (R00966, EC 2.4.2.9). Catalysed by uracil phosphoribosyltransferase: upp (OED52_14585); pyrimidine operon attenuation protein / uracil phosphoribosyltransferase: pyrR (OED52_09595).
* Thiamin diphosphate <=> Thiamin monophosphate. Thiamin diphosphate + H2O <=> Thiamin monophosphate + Orthophosphate (R00615, EC 3.6.1.-). Catalysed by ribosome biogenesis GTPase / thiamine phosphate phosphatase: rsgA.
* Triacylated phosphatidyl-myo-inositol monomannoside <=> Triacylated phosphatidyl-myo-inositol dimannoside. GDP-D-mannose + Triacylated phosphatidyl-myo-inositol monomannoside <=> GDP + Triacylated phosphatidyl-myo-inositol dimannoside (R12041, EC 2.4.1.346). Catalysed by phosphatidyl-myo-inositol dimannoside synthase: OED52_12340.
* Phosphatidyl-myo-inositol monomannoside <=> Phosphatidyl-myo-inositol dimannoside. GDP-D-mannose + Phosphatidyl-myo-inositol monomannoside <=> GDP + Phosphatidyl-myo-inositol dimannoside (R12040, EC 2.4.1.346). Catalysed by phosphatidyl-myo-inositol dimannoside synthase: OED52_12340.
* Links Ubiquinol and Ubiquinone. 2 Ubiquinol + Oxygen + 4 H+ <=> 2 Ubiquinone + 2 H2O + 4 H+ (R11325, EC 7.1.1.7). Catalysed by cytochrome bd ubiquinol oxidase subunit II: cydB (OED52_03240).
* UDP-N-acetylmuramoyl-L-alanyl-D-glutamyl-6-carboxy-L-lysyl-D-alanyl-D-alanine <=> Undecaprenyl-diphospho-N-acetylmuramoyl-L-alanyl-D-glutamyl-meso-2,6-diaminopimeloyl-D-alanyl-D-alanine. UDP-N-acetylmuramoyl-L-alanyl-D-glutamyl-6-carboxy-L-lysyl-D-alanyl-D-alanine + di-trans,poly-cis-Undecaprenyl phosphate <=> UMP + Undecaprenyl-diphospho-N-acetylmuramoyl-L-alanyl-D-glutamyl-meso-2,6-diaminopimeloyl-D-alanyl-D-alanine (R05630, EC 2.7.8.13). Catalysed by phospho-N-acetylmuramoyl-pentapeptide-transferase: mraY (OED52_12195).
* Undecaprenyl-diphospho-N-acetylmuramoyl-L-alanyl-D-glutamyl-meso-2,6-diaminopimeloyl-D-alanyl-D-alanine <=> Undecaprenyl-diphospho-N-acetylmuramoyl-(N-acetylglucosamine)-L-alanyl-D-glutamyl-meso-2,6-diaminopimeloyl-D-alanyl-D-alanine. Undecaprenyl-diphospho-N-acetylmuramoyl-L-alanyl-D-glutamyl-meso-2,6-diaminopimeloyl-D-alanyl-D-alanine + UDP-N-acetyl-alpha-D-glucosamine <=> Undecaprenyl-diphospho-N-acetylmuramoyl-(N-acetylglucosamine)-L-alanyl-D-glutamyl-meso-2,6-diaminopimeloyl-D-alanyl-D-alanine + UDP (R05032, EC 2.4.1.227). Catalysed by UDP-N-acetylglucosamine--N-acetylmuramyl-(pentapeptide) pyrophosphoryl-undecaprenol N-acetylglucosamine transferase: murG (OED52_12180).
* alpha,alpha'-Trehalose 6-phosphate <=> alpha,alpha-Trehalose. alpha,alpha'-Trehalose 6-phosphate + H2O <=> alpha,alpha-Trehalose + Orthophosphate (R02778, EC 3.1.3.12). Catalysed by trehalose 6-phosphate phosphatase: otsB (OED52_10715).
* Cellobiose <=> D-Glucose. Cellobiose + H2O <=> 2 D-Glucose (R00306, EC 3.2.1.21). Catalysed by beta-glucosidase: OED52_06425.
* Cellodextrin <=> Cellobiose. Cellodextrin + (n-2) H2O <=> (n-2) D-Glucose + Cellobiose (R02887, EC 3.2.1.21). Catalysed by beta-glucosidase: OED52_06425.
* beta-D-Glucoside <=> D-Glucose. beta-D-Glucoside + H2O <=> D-Glucose + ROH (R03527, EC 3.2.1.21). Catalysed by beta-glucosidase: OED52_06425.
* Toluate <=> cis-1,2-Dihydroxy-4-methylcyclohexa-3,5-diene-1-carboxylate. Toluate + Oxygen + NADPH + H+ <=> cis-1,2-Dihydroxy-4-methylcyclohexa-3,5-diene-1-carboxylate + NADP+ (R05291, EC 1.14.12.-). Catalysed by benzoate/toluate 1,2-dioxygenase subunit alpha: benA; benzoate/toluate 1,2-dioxygenase subunit beta: benB; benzoate/toluate 1,2-dioxygenase reductase component: benC.
* 3-Hydroxyanthranilate <=> Cinnavalininate. 2 3-Hydroxyanthranilate + 4 Oxygen <=> Cinnavalininate + 2 Superoxide + 2 Hydrogen peroxide + 2 H+ (R02670, EC 1.11.1.21, 1.11.1.6). Catalysed by catalase: OED52_00300; catalase-peroxidase: katG.
* Nicotinate D-ribonucleotide <=> Nicotinate. Nicotinate D-ribonucleotide + Diphosphate + ADP + Orthophosphate <=> Nicotinate + 5-Phospho-alpha-D-ribose 1-diphosphate + ATP + H2O + H+ (R01724, EC 6.3.4.21). Catalysed by nicotinate phosphoribosyltransferase: OED52_07530.
* Nicotinate D-ribonucleotide <=> Deamino-NAD+. Deamino-NAD+ + H2O <=> AMP + Nicotinate D-ribonucleotide (R03004, EC 3.6.1.22). Catalysed by NAD+ diphosphatase: nudC (OED52_14010).
* dGDP <=> dGTP. dGTP + Pyruvate <=> dGDP + Phosphoenolpyruvate (R01858, EC 2.7.1.40). Catalysed by pyruvate kinase: pyk.
* dGDP <=> dGMP. ATP + dGMP <=> ADP + dGDP (R02090, EC 2.7.4.8). Catalysed by guanylate kinase: gmk.
* dCDP <=> dCMP. ATP + dCMP <=> ADP + dCDP (R01665, EC 2.7.4.25). Catalysed by CMP/dCMP kinase: cmk.
* Links Enzyme N6-(lipoyl)lysine + 4-Methyl-2-oxopentanoate and [Dihydrolipoyllysine-residue (2-methylpropanoyl)transferase] S-(3-methylbutanoyl)dihydrolipoyllysine. 4-Methyl-2-oxopentanoate + Enzyme N6-(lipoyl)lysine <=> [Dihydrolipoyllysine-residue (2-methylpropanoyl)transferase] S-(3-methylbutanoyl)dihydrolipoyllysine + CO2 (R01702, EC 1.2.4.4). Catalysed by 2-oxoisovalerate dehydrogenase E1 component subunit alpha: pdhA.
* L-Alanine <=> D-Alanine (R00401, EC 5.1.1.1). Catalysed by alanine racemase: alr (OED52_15010).
* (1R,6S)-1,6-Dihydroxycyclohexa-2,4-diene-1-carboxylate <=> Benzoate. Benzoate + NADPH + H+ + Oxygen <=> (1R,6S)-1,6-Dihydroxycyclohexa-2,4-diene-1-carboxylate + NADP+ (R05622, EC 1.14.12.10). Catalysed by benzoate/toluate 1,2-dioxygenase subunit alpha: benA; benzoate/toluate 1,2-dioxygenase subunit beta: benB; benzoate/toluate 1,2-dioxygenase reductase component: benC.
* L-Citrulline <=> L-Arginine. L-Arginine + H2O <=> L-Citrulline + Ammonia (R00552, EC 3.5.3.6). Catalysed by arginine deiminase: arcA (OED52_04595).
* Indole <=> L-Tryptophan. L-Serine + Indole <=> L-Tryptophan + H2O (R00674, EC 4.2.1.20). Catalysed by tryptophan synthase alpha chain: trpA; tryptophan synthase beta chain: OED52_06095.
* Pyridoxamine phosphate <=> Pyridoxamine. ATP + Pyridoxamine <=> ADP + Pyridoxamine phosphate (R02493, EC 2.7.1.35). Catalysed by pyridoxine kinase: thiD.
* O-Phospho-L-serine <=> L-Cysteine. O-Phospho-L-serine + Hydrogen sulfide <=> L-Cysteine + Orthophosphate (R07274, EC 2.5.1.47). Catalysed by cysteine synthase: cysK.
* 7,8-Diaminononanoate <=> 8-Amino-7-(carboxyamino)nonanoate. 7,8-Diaminononanoate + CO2 <=> 8-Amino-7-(carboxyamino)nonanoate (R12933, EC 6.3.3.3). Catalysed by dethiobiotin synthetase: bioD.
* Urea-1-carboxylate <=> CO2. Urea-1-carboxylate + H2O <=> 2 CO2 + 2 Ammonia (R00005, EC 3.5.1.54). Catalysed by allophanate hydrolase: atzF (OED52_16420).
* ADP-glucose <=> alpha-Maltose 1-phosphate. ADP-glucose + D-Glucose 1-phosphate <=> ADP + alpha-Maltose 1-phosphate (R11530, EC 2.4.1.342). Catalysed by alpha-maltose-1-phosphate synthase: glgA (OED52_05815).
* Starch <=> Dextrin. Starch <=> Dextrin + Maltose (R02112, EC 3.2.1.1). Catalysed by maltose alpha-D-glucosyltransferase / alpha-amylase: treS (OED52_03620).
* Maltodextrin <=> Maltose. Maltodextrin + H2O <=> Maltose (R11262, EC 3.2.1.1). Catalysed by maltose alpha-D-glucosyltransferase / alpha-amylase: treS.
* Maltose <=> alpha,alpha-Trehalose (R01557, EC 5.4.99.16). Catalysed by maltose alpha-D-glucosyltransferase / alpha-amylase: treS.
* Maltose <=> D-Glucose. Amylose + n D-Glucose <=> n Maltose (R05196, EC 2.4.1.25). Catalysed by 4-alpha-glucanotransferase: malQ.
* Maltose <=> alpha-Maltose 1-phosphate. ATP + Maltose <=> ADP + alpha-Maltose 1-phosphate (R09945, EC 2.7.1.175). Catalysed by maltokinase: OED52_03615.
* Naringenin <=> Naringenin 7-O-beta-D-glucoside. Naringenin 7-O-beta-D-glucoside + H2O <=> Naringenin + beta-D-Glucose (R13081, EC 3.2.1.21). Catalysed by beta-glucosidase: OED52_06425.
* Tyramine <=> 4-Hydroxyphenylacetaldehyde. Tyramine + H2O + Oxygen <=> 4-Hydroxyphenylacetaldehyde + Ammonia + Hydrogen peroxide (R02382, EC 1.4.3.21). Catalysed by primary-amine oxidase: OED52_16540.
* 1,3-Diaminopropane <=> 3-Aminopropanal. 1,3-Diaminopropane + Oxygen + H2O <=> 3-Aminopropanal + Ammonia + Hydrogen peroxide (R03139, EC 1.4.3.21). Catalysed by primary-amine oxidase: OED52_16540.
* (S)-4-Hydroxymandelonitrile <=> Dhurrin. Dhurrin + H2O <=> (S)-4-Hydroxymandelonitrile + beta-D-Glucose (R10035, EC 3.2.1.21). Catalysed by beta-glucosidase: OED52_06425.
* Reduced FMN <=> Dimethylbenzimidazole. Reduced FMN + Oxygen <=> Dimethylbenzimidazole + D-Erythrose 4-phosphate + H2O (R09083, EC 1.13.11.79). Catalysed by 5,6-dimethylbenzimidazole synthase: bluB (OED52_03115).
* Methylamine <=> N-Methyl-L-glutamate. Methylamine + L-Glutamate <=> Ammonia + N-Methyl-L-glutamate (R01586, EC 2.1.1.21). Catalysed by methylamine---glutamate N-methyltransferase subunit B: OED52_08030.
* Dopamine <=> 3,4-Dihydroxyphenylacetaldehyde. Dopamine + H2O + Oxygen <=> 3,4-Dihydroxyphenylacetaldehyde + Ammonia + Hydrogen peroxide (R04300, EC 1.4.3.21). Catalysed by primary-amine oxidase: OED52_16540.
* Propanoate <=> Propanoyl-CoA. ATP + Propanoate + CoA <=> AMP + Diphosphate + Propanoyl-CoA (R00925, EC 6.2.1.1). Catalysed by acetyl-CoA synthetase: acs.
* N-Methylputrescine <=> 1-Methylpyrrolinium. N-Methylputrescine + Oxygen + H+ <=> 1-Methylpyrrolinium + Hydrogen peroxide + Ammonia (R04027, EC 1.4.3.21). Catalysed by primary-amine oxidase: OED52_16540.
* sn-Glycerol 3-phosphate <=> Glycerone phosphate. sn-Glycerol 3-phosphate + NAD+ <=> Glycerone phosphate + NADH + H+ (R00842, EC 1.1.1.94). Catalysed by glycerol-3-phosphate dehydrogenase (NAD(P)+): OED52_19615.
* sn-Glycerol 3-phosphate <=> Glycerone phosphate. sn-Glycerol 3-phosphate + NADP+ <=> Glycerone phosphate + NADPH + H+ (R00844, EC 1.1.1.94). Catalysed by glycerol-3-phosphate dehydrogenase (NAD(P)+): OED52_19615.
* sn-Glycerol 3-phosphate <=> Glycerol. ATP + Glycerol <=> ADP + sn-Glycerol 3-phosphate (R00847, EC 2.7.1.30). Catalysed by glycerol kinase: glpK (OED52_14545).
* sn-Glycerol 3-phosphate <=> Glycerone phosphate. sn-Glycerol 3-phosphate + FAD <=> Glycerone phosphate + FADH2 (R00848, EC 1.1.5.3). Catalysed by glycerol-3-phosphate dehydrogenase: glpD (OED52_14540).
* CDP-diacylglycerol <=> Phosphatidylglycerophosphate. CDP-diacylglycerol + sn-Glycerol 3-phosphate <=> CMP + Phosphatidylglycerophosphate (R01801, EC 2.7.8.5). Catalysed by CDP-diacylglycerol---glycerol-3-phosphate 3-phosphatidyltransferase: pgsA (OED52_08785).
* D-Glucose 6-phosphate <=> D-Glucose. ATP + D-Glucose <=> ADP + D-Glucose 6-phosphate (R00299, EC 2.7.1.2). Catalysed by glucokinase: OED52_18145.
* D-Glucose 6-phosphate <=> D-Fructose 6-phosphate (R00771, EC 5.3.1.9). Catalysed by glucose-6-phosphate isomerase: pgi.
* D-Ornithine <=> D-Arginine. D-Arginine + H2O <=> D-Ornithine + Urea (R02458, EC 3.5.3.10). Catalysed by guanidinobutyrase / D-arginase: speB (OED52_06710).
* Cys-Gly <=> Glycine + L-Cysteine. Cys-Gly + H2O <=> L-Cysteine + Glycine (R00899, EC 3.4.11.2). Catalysed by aminopeptidase N: pepN (OED52_07875), pepN (OED52_10660).
* R-S-Cysteinylglycine <=> S-Substituted L-cysteine. R-S-Cysteinylglycine + H2O <=> S-Substituted L-cysteine + Glycine (R04951, EC 3.4.11.2). Catalysed by aminopeptidase N: pepN.
* Peptide <=> L-Proline. Peptide + H2O <=> L-Proline + Peptide (R00135, EC 3.4.11.5). Catalysed by proline iminopeptidase: pip (OED52_12525).
* ITP <=> IMP. ITP + H2O <=> IMP + Diphosphate (R00720, EC 3.6.1.66). Catalysed by XTP/dITP diphosphohydrolase: rdgB.
* ITP <=> IDP. ATP + IDP <=> ADP + ITP (R00722, EC 2.7.4.6). Catalysed by nucleoside-diphosphate kinase: ndk.
* Nicotinamide D-ribonucleotide <=> NAD+. NAD+ + H2O <=> AMP + Nicotinamide D-ribonucleotide (R00103, EC 3.6.1.22). Catalysed by NAD+ diphosphatase: nudC.
* Nicotinamide D-ribonucleotide <=> NAD+. ATP + Nicotinamide D-ribonucleotide <=> Diphosphate + NAD+ (R00137, EC 2.7.7.18). Catalysed by nicotinate-nucleotide adenylyltransferase: nadD.
* Deoxycytidine <=> Deoxyuridine. Deoxycytidine + H2O <=> Deoxyuridine + Ammonia (R02485, EC 3.5.4.5). Catalysed by cytidine deaminase: OED52_16570.
* beta-D-Fructose 6-phosphate <=> alpha-D-Glucose 6-phosphate. alpha-D-Glucose 6-phosphate <=> beta-D-Fructose 6-phosphate (R02740, EC 5.3.1.9). Catalysed by glucose-6-phosphate isomerase: pgi.
* 2-Deoxy-D-ribose 5-phosphate <=> D-Glyceraldehyde 3-phosphate. 2-Deoxy-D-ribose 5-phosphate <=> D-Glyceraldehyde 3-phosphate + Acetaldehyde (R01066, EC 4.1.2.4). Catalysed by deoxyribose-phosphate aldolase: deoC (OED52_16140).
* 3-Oxoacyl-[acyl-carrier protein] <=> (3R)-3-Hydroxyacyl-[acyl-carrier protein]. (3R)-3-Hydroxyacyl-[acyl-carrier protein] + NADP+ <=> 3-Oxoacyl-[acyl-carrier protein] + NADPH + H+ (R02767, EC 1.1.1.100). Catalysed by 3-oxoacyl-[acyl-carrier protein] reductase: OED52_06280, OED52_17115, fabG.
* UDP-N-acetylmuramoyl-L-alanine <=> UDP-N-acetylmuramoyl-L-alanyl-D-glutamate. ATP + UDP-N-acetylmuramoyl-L-alanine + D-Glutamate <=> ADP + Orthophosphate + UDP-N-acetylmuramoyl-L-alanyl-D-glutamate (R02783, EC 6.3.2.9). Catalysed by UDP-N-acetylmuramoylalanine--D-glutamate ligase: murD (OED52_12190).
* UDPMurNAc(oyl-L-Ala-D-gamma-Glu-L-Lys-D-Ala-D-Ala) <=> MurAc(oyl-L-Ala-D-gamma-Glu-L-Lys-D-Ala-D-Ala)-diphospho-undecaprenol. UDPMurNAc(oyl-L-Ala-D-gamma-Glu-L-Lys-D-Ala-D-Ala) + di-trans,poly-cis-Undecaprenyl phosphate <=> UMP + MurAc(oyl-L-Ala-D-gamma-Glu-L-Lys-D-Ala-D-Ala)-diphospho-undecaprenol (R05629, EC 2.7.8.13). Catalysed by phospho-N-acetylmuramoyl-pentapeptide-transferase: mraY.
* MurAc(oyl-L-Ala-D-gamma-Glu-L-Lys-D-Ala-D-Ala)-diphospho-undecaprenol <=> Undecaprenyl-diphospho-N-acetylmuramoyl-(N-acetylglucosamine)-L-alanyl-gamma-D-glutamyl-L-lysyl-D-alanyl-D-alanine. MurAc(oyl-L-Ala-D-gamma-Glu-L-Lys-D-Ala-D-Ala)-diphospho-undecaprenol + UDP-N-acetyl-alpha-D-glucosamine <=> Undecaprenyl-diphospho-N-acetylmuramoyl-(N-acetylglucosamine)-L-alanyl-gamma-D-glutamyl-L-lysyl-D-alanyl-D-alanine + UDP (R05662, EC 2.4.1.227). Catalysed by UDP-N-acetylglucosamine--N-acetylmuramyl-(pentapeptide) pyrophosphoryl-undecaprenol N-acetylglucosamine transferase: murG.
* XTP <=> Xanthosine 5'-phosphate. XTP + H2O <=> Xanthosine 5'-phosphate + Diphosphate (R02720, EC 3.6.1.66). Catalysed by XTP/dITP diphosphohydrolase: rdgB.
* Pantetheine <=> Pantetheine 4'-phosphate. ATP + Pantetheine <=> ADP + Pantetheine 4'-phosphate (R02971, EC 2.7.1.33). Catalysed by type I pantothenate kinase: coaA.
* UDP-N-acetylmuramoyl-L-alanine <=> UDP-N-acetylmuramate. ATP + UDP-N-acetylmuramate + L-Alanine <=> ADP + Orthophosphate + UDP-N-acetylmuramoyl-L-alanine (R03193, EC 6.3.2.8). Catalysed by UDP-N-acetylmuramate--alanine ligase: murC (OED52_12175).
* 2-Carboxy-2,5-dihydro-5-oxofuran-2-acetate <=> 3-Carboxy-cis,cis-muconate (R03307, EC 5.5.1.2). Catalysed by 3-carboxy-cis,cis-muconate cycloisomerase: pcaB (OED52_19420).
* 3-Carboxy-cis,cis-muconate <=> 3,4-Dihydroxybenzoate. 3,4-Dihydroxybenzoate + Oxygen <=> 3-Carboxy-cis,cis-muconate (R01631, EC 1.13.11.3). Catalysed by protocatechuate 3,4-dioxygenase, alpha subunit: OED52_14735; protocatechuate 3,4-dioxygenase, beta subunit: pcaH (OED52_08305).
* 2-Carboxy-2,5-dihydro-5-oxofuran-2-acetate <=> 2-Oxo-2,3-dihydrofuran-5-acetate. 2-Carboxy-2,5-dihydro-5-oxofuran-2-acetate <=> 2-Oxo-2,3-dihydrofuran-5-acetate + CO2 (R03470, EC 4.1.1.44). Catalysed by 3-oxoadipate enol-lactonase / 4-carboxymuconolactone decarboxylase: pcaD.
* Carbamate <=> Carbamoyl phosphate. ATP + Carbamate <=> ADP + Carbamoyl phosphate (R01395, EC 6.3.5.5). Catalysed by carbamoyl-phosphate synthase large subunit: carB; carbamoyl-phosphate synthase small subunit: carA.
* Aminoacetone <=> Methylglyoxal. Aminoacetone + H2O + Oxygen <=> Methylglyoxal + Ammonia + Hydrogen peroxide (R02529, EC 1.4.3.21). Catalysed by primary-amine oxidase: OED52_16540.
* Glutaminyl-tRNA <=> L-Glutamyl-tRNA(Gln). Glutaminyl-tRNA + L-Glutamate + Orthophosphate + ADP <=> L-Glutamyl-tRNA(Gln) + L-Glutamine + ATP + H2O (R03905, EC 6.3.5.7). Catalysed by aspartyl-tRNA(Asn)/glutamyl-tRNA(Gln) amidotransferase subunit B: gatB (OED52_13165); aspartyl-tRNA(Asn)/glutamyl-tRNA(Gln) amidotransferase subunit C: gatC (OED52_13200).
* 3-Hydroxyisovaleryl-CoA <=> 3-Methylcrotonyl-CoA. 3-Hydroxyisovaleryl-CoA <=> 3-Methylcrotonyl-CoA + H2O (R04137, EC 4.2.1.17). Catalysed by enoyl-CoA hydratase: OED52_07240, OED52_13315.
* (2S,3S)-3-Hydroxy-2-methylbutanoyl-CoA <=> 2-Methylbut-2-enoyl-CoA. (2S,3S)-3-Hydroxy-2-methylbutanoyl-CoA <=> 2-Methylbut-2-enoyl-CoA + H2O (R04204, EC 4.2.1.17). Catalysed by enoyl-CoA hydratase: OED52_07240, OED52_13315.
* 2-Methylbut-2-enoyl-CoA <=> (S)-2-Methylbutanoyl-CoA. (S)-2-Methylbutanoyl-CoA + Acceptor <=> 2-Methylbut-2-enoyl-CoA + Reduced acceptor (R03172, EC 1.3.8.7). Catalysed by acyl-CoA dehydrogenase: OED52_10100.
* Cortolone <=> Tetrahydrocortisone. Cortolone + NAD+ <=> Tetrahydrocortisone + NADH + H+ (R04831, EC 1.1.1.53). Catalysed by 3alpha(or 20beta)-hydroxysteroid dehydrogenase: OED52_19135.
* Cortol <=> Urocortisol. Cortol + NAD+ <=> Urocortisol + NADH + H+ (R04834, EC 1.1.1.53). Catalysed by 3alpha(or 20beta)-hydroxysteroid dehydrogenase: OED52_19135.
* Pregnanediol <=> Pregnanolone. Pregnanediol + NAD+ <=> Pregnanolone + NADH + H+ (R04847, EC 1.1.1.53). Catalysed by 3alpha(or 20beta)-hydroxysteroid dehydrogenase: OED52_19135.
* Phenylpropanoate <=> cis-3-(Carboxy-ethyl)-3,5-cyclo-hexadiene-1,2-diol. Phenylpropanoate + Oxygen + NADH + H+ <=> cis-3-(Carboxy-ethyl)-3,5-cyclo-hexadiene-1,2-diol + NAD+ (R06782, EC 1.14.12.19). Catalysed by 3-phenylpropionate/trans-cinnamate dioxygenase ferredoxin reductase component: OED52_01425; 3-phenylpropionate/trans-cinnamate dioxygenase ferredoxin component: OED52_01415.
* Selenohomocysteine <=> L-Selenomethionine. Selenohomocysteine + 5-Methyltetrahydropteroyltri-L-glutamate <=> L-Selenomethionine + Tetrahydropteroyltri-L-glutamate (R09365, EC 2.1.1.13, 2.1.1.14). Catalysed by 5-methyltetrahydrofolate--homocysteine methyltransferase: metH; 5-methyltetrahydropteroyltriglutamate--homocysteine methyltransferase: metE.
* L-Selenomethionine <=> Selenomethionyl-tRNA(Met). ATP + L-Selenomethionine + tRNA(Met) <=> AMP + Diphosphate + Selenomethionyl-tRNA(Met) (R04773, EC 6.1.1.10). Catalysed by methionyl-tRNA synthetase: metG (OED52_04670).
* cis-2-Chloro-4-carboxymethylenebut-2-en-1,4-olide <=> 2-Chloromaleylacetate. cis-2-Chloro-4-carboxymethylenebut-2-en-1,4-olide + H2O <=> 2-Chloromaleylacetate (R05511, EC 3.1.1.45). Catalysed by carboxymethylenebutenolidase: OED52_18410.
* 2-Fluorobenzoate <=> 2-Fluorocyclohexadiene-cis,cis-1,2-diol-1-carboxylate. 2-Fluorobenzoate + NADH + H+ + Oxygen <=> 2-Fluorocyclohexadiene-cis,cis-1,2-diol-1-carboxylate + NAD+ (R08100, EC 1.14.12.10). Catalysed by benzoate/toluate 1,2-dioxygenase subunit alpha: benA; benzoate/toluate 1,2-dioxygenase subunit beta: benB; benzoate/toluate 1,2-dioxygenase reductase component: benC.
* 3-Fluorobenzoate <=> 5-Fluorocyclohexadiene-cis,cis-1,2-diol-1-carboxylate. 3-Fluorobenzoate + NADH + H+ + Oxygen <=> 5-Fluorocyclohexadiene-cis,cis-1,2-diol-1-carboxylate + NAD+ (R08109, EC 1.14.12.10). Catalysed by benzoate/toluate 1,2-dioxygenase subunit alpha: benA; benzoate/toluate 1,2-dioxygenase subunit beta: benB; benzoate/toluate 1,2-dioxygenase reductase component: benC.
* 4-Fluorocatechol <=> 3-Fluoro-cis,cis-muconate. 4-Fluorocatechol + Oxygen <=> 3-Fluoro-cis,cis-muconate (R08115, EC 1.13.11.1). Catalysed by catechol 1,2-dioxygenase: catA.
* 4-Fluoromuconolactone <=> 2-Maleylacetate. 4-Fluoromuconolactone + H2O <=> 2-Maleylacetate + Hydrofluoric acid (R08121, EC 3.1.1.45). Catalysed by carboxymethylenebutenolidase: OED52_18410.
* 4-Fluorobenzoate <=> 4-Fluorocyclohexadiene-cis,cis-1,2-diol-1-carboxylate. 4-Fluorobenzoate + NADH + H+ + Oxygen <=> 4-Fluorocyclohexadiene-cis,cis-1,2-diol-1-carboxylate + NAD+ (R08110, EC 1.14.12.10). Catalysed by benzoate/toluate 1,2-dioxygenase subunit alpha: benA; benzoate/toluate 1,2-dioxygenase subunit beta: benB; benzoate/toluate 1,2-dioxygenase reductase component: benC.
* Linamarin <=> Acetone cyanohydrin. Linamarin + H2O <=> Acetone cyanohydrin + beta-D-Glucose (R10040, EC 3.2.1.21). Catalysed by beta-glucosidase: OED52_06425.
* Propan-2-ol <=> Acetone. Propan-2-ol + NAD+ <=> Acetone + NADH + H+ (R10703, EC 1.1.1.-). Catalysed by alcohol dehydrogenase: OED52_06420.
* (S)-2-Aminobutanoate <=> gamma-L-Glutamyl-L-2-aminobutyrate. ATP + L-Glutamate + (S)-2-Aminobutanoate <=> ADP + Orthophosphate + gamma-L-Glutamyl-L-2-aminobutyrate (R10993, EC 6.3.2.2). Catalysed by glutamate---cysteine ligase: egtA.
* Daidzin <=> Daidzein. Daidzin + H2O <=> Daidzein + beta-D-Glucose (R13051, EC 3.2.1.21). Catalysed by beta-glucosidase: OED52_06425.

Other genes on the map
* atpB (OED52_07375): F-type H+-transporting ATPase subunit a [K02108]
* atpA (OED52_07395): F-type H+/Na+-transporting ATPase subunit alpha [K02111; EC 7.1.2.2, 7.2.2.1]
* atpD (OED52_07405): F-type H+/Na+-transporting ATPase subunit beta [K02112; EC 7.1.2.2, 7.2.2.1]
* OED52_07390: F0F1 ATP synthase subunit delta [K02113]
* OED52_07400: F0F1 ATP synthase subunit gamma [K02115]
* ctaD (OED52_06330): cytochrome c oxidase subunit I [K02274; EC 7.1.1.9]
* ctaD (OED52_13345): cytochrome c oxidase subunit I [K02274; EC 7.1.1.9]
* OED52_12390: ubiquinol-cytochrome c reductase iron-sulfur subunit [K03890; EC 7.1.1.8]
* pks13 (OED52_00930): polyketide synthase 13 [K12437]
* OED52_01005: glycosyltransferase family 39 protein [K14340; EC 2.4.1.-]
* OED52_14185: fatty acid desaturase [K22769; EC 1.14.19.-]

Modules complete in this genome
* Valine/isoleucine biosynthesis, pyruvate => valine / 2-oxobutanoate => isoleucine (M00019)
* Serine biosynthesis, glycerate-3P => serine (M00020)
* Cysteine biosynthesis, serine => cysteine (M00021)
* Shikimate pathway, phosphoenolpyruvate + erythrose-4P => chorismate (M00022)
* Histidine biosynthesis, PRPP => histidine (M00026)
* Ornithine biosynthesis, glutamate => ornithine (M00028)
* De novo purine biosynthesis, PRPP + glutamine => IMP (M00048)
* Adenine ribonucleotide biosynthesis, IMP => ADP,ATP (M00049)
* Ectoine biosynthesis, aspartate => ectoine (M00033)
* Succinate dehydrogenase, prokaryotes (M00149)
* Citrate cycle, first carbon oxidation, oxaloacetate => 2-oxoglutarate (M00010)
* Citrate cycle, second carbon oxidation, 2-oxoglutarate => oxaloacetate (M00011)
* Glycolysis, core module involving three-carbon compounds (M00002)
* Gluconeogenesis, oxaloacetate => fructose-6P (M00003)
* Pentose phosphate pathway, oxidative phase, glucose-6P => ribulose-5P (M00006)
* Glycolysis (Embden-Meyerhof pathway), glucose => pyruvate (M00001)
* Pentose phosphate pathway, non-oxidative phase, fructose-6P => ribose-5P (M00007)
* Proline biosynthesis, glutamate => proline (M00015)
* Lysine biosynthesis, succinyl-DAP pathway, aspartate => lysine (M00016)
* Coenzyme A biosynthesis, pantothenate => CoA (M00120)
* Biotin biosynthesis, pimeloyl-ACP/CoA => biotin (M00123)
* C5 isoprenoid biosynthesis, non-mevalonate pathway (M00096)
* Assimilatory sulfate reduction, sulfate => H2S (M00176)
* Purine degradation, xanthine => urea (M00546)
* Cytochrome bc1 complex respiratory unit (M00151)
* Cytochrome c oxidase, prokaryotes (M00155)
* UDP-Glc biosynthesis, Glc => UDP-Glc (M00549)
* Glycine cleavage system (M00621)
* UDP-Gal biosynthesis, Gal => UDP-Gal (M00554)
* Benzoate degradation, benzoate => catechol / methylbenzoate => methylcatechol (M00551)
* Catechol ortho-cleavage, catechol => 3-oxoadipate (M00568)
* Isoleucine biosynthesis, threonine => 2-oxobutanoate => isoleucine (M00570)
* F-type ATPase, prokaryotes and chloroplasts (M00157)
* Phosphate acetyltransferase-acetate kinase pathway, acetyl-CoA => acetate (M00579)
* Leucine biosynthesis, 2-oxoisovalerate => 2-oxoisocaproate (M00432)
* Fatty acid biosynthesis, elongation (M00083)
* Pyruvate oxidation, pyruvate => acetyl-CoA (M00307)
* beta-Oxidation (M00087)
* Phosphatidylethanolamine (PE) biosynthesis, PA => PS => PE (M00093)
* dTDP-L-Rha biosynthesis, Glc-1P => dTDP-L-Rha (M00793)
* Glycogen biosynthesis, glucose-1P => glycogen/starch (M00854)
* Lipoic acid biosynthesis, plants and bacteria, octanoyl-ACP => dihydrolipoyl-E2/H (M00881)
* Pyrimidine deoxyribonucleotide biosynthesis, UDP => dTTP (M00938)
* UDP-GlcNAc biosynthesis, prokaryotes, Fru-6P => UDP-GlcNAc (M00909)
* Pyridoxal phosphate biosynthesis, R5P + glyceraldehyde-3P + glutamine => pyridoxal-P (M00916)
* Thiamine salvage pathway, HMP/HET => TMP (M00899)
* UDP-MurNAc biosynthesis, Fru-6P => UDP-MurNAc (M00995)
* Mycolic acid biosynthesis, meromycolic acid + alpha-carboxyacyl-CoA + trehalose => TMM => TDM/mAGP/GMM (M00887)
* UDP-Galf biosynthesis, UDP-Glc => UDP-Galf (M01004)
* Meromycolic acid biosynthesis, initiation and elongation FAS II (KasA) (M00885)
* GDP-Man biosynthesis, Fru-6P => GDP-Man (M01000)
